Gut microbiome atlas model msp_0340: Cysteine and methionine metabolism
Organism: [Clostridium] leptum (metagenomic species pangenome msp_0340)
26 reactions.
The model file names no subsystems; reactions are grouped by the subsystem or pathway that their identifiers have in BiGG, VMH, KEGG or MetaCyc, so a group may be only a fragment of its pathway.

reaction | equation | compartment | EC | gene rule | PMID
serine O-acetyltransferase | Acetyl-CoA + L-Serine => CoA + O-Acetyl-L-serine | cytosol | 2.3.1.30 | - | -
O3-Acetyl-L-serine acetate-lyase (adding hydrogen sulfide) | H2S + O-Acetyl-L-serine => Acetate + H+ + L-Cysteine | cytosol | 2.5.1.47, 2.5.1.65, 4.2.99.8 | - | -
O-Acetyl-L-homoserine succinate-lyase (adding cysteine) | L-Cysteine + O-Acetyl-L-homoserine <=> Acetate + Cystathionine | cytosol | 2.5.1.49, 4.2.99.9 | - | -
L-Cysteine L-homocysteine-lyase (deaminating) | H2O + L-Cysteine => NH3 + Pyruvate + H2S | cytosol | 4.1.99.1, 4.4.1.1, 4.4.1.8 | - | -
L-Cystine Lysteine-lyase (deaminating) | H2O + L-Cystine <=> NH3 + Pyruvate + Thiocysteine | cytosol | 4.4.1.1, 4.4.1.8 | - | -
3-sulfolactate bisulfite-lyase | 3-Sulfolactate <=> Pyruvate + Sulfite | cytosol | 4.4.1.24 | - | -
O-Acetyl-L-homoserine acetate-lyase (adding methanethiol) | H2S + O-Acetyl-L-homoserine => Acetate + H+ + Homocysteine | cytosol | 2.5.1.49, 4.2.99.8, 4.2.99.10 | - | -
S-Adenosyl-L-homocysteine hydrolase | Adenosine + Homocysteine => H2O + S-Adenosyl-homocysteine | cytosol | 3.3.1.1 | - | -
S-Adenosyl-L-homocysteine homocysteinylribohydrolase | H2O + S-Adenosyl-homocysteine <=> Adenine + S-Ribosylhomocysteine | cytosol | 3.2.2.9 | - | -
Methylthioadenosine methylthioribohydrolase | H2O + 5-Methylthioadenosine <=> Adenine + 5-Methylthio-D-ribose | cytosol | 3.2.2.16, 3.2.2.9 | - | -
S-Adenosyl-L-methionine:L-homocysteine S-methyltransferase | S-Adenosyl-L-methionine + Homocysteine => S-Adenosyl-homocysteine + L-Methionine + H+ | cytosol | 2.1.1.10 | - | -
ATP:L-methione S-adenosyltransferase | H2O + ATP + L-Methionine <=> Phosphate + PPi + S-Adenosyl-L-methionine | cytosol | 2.5.1.6 | - | -
S-Adenosyl-L-methionine carboxy-lyase | S-Adenosyl-L-methionine + H+ => CO2 + S-Adenosylmethioninamine | cytosol | 4.1.1.50 | - | -
S-Adenosylmethioninamine:putrescine 3-aminopropyltransferase | Putrescine + S-Adenosylmethioninamine => H+ + 5-Methylthioadenosine + Spermidine | cytosol | 2.5.1.16 | - | -
S-Adenosylmethioninamine:putrescine 3-aminopropyltransferase | Spermidine + S-Adenosylmethioninamine => H+ + 5-Methylthioadenosine + Spermine | cytosol | 2.5.1.16, 2.5.1.22 | - | -
S-Adenosyl-L-methionine:DNA (cytosine-5-)-methyltransferase | S-Adenosyl-L-methionine + DNA cytosine => S-Adenosyl-homocysteine + H+ + DNA 5-methylcytosine | cytosol | 2.1.1.37 | - | -
5-Methyltetrahydrofolate:L-homocysteine S-methyltransferase | 5-Methyltetrahydrofolate + Homocysteine => L-Methionine + Tetrahydrofolate | cytosol | 2.1.1.13, 2.1.1.14 | - | -
O-Succinyl-L-homoserine succinate-lyase (adding cysteine) | H2S + O-Succinyl-L-homoserine => Succinate + H+ + Homocysteine | cytosol | 2.5.1.48, 4.2.99.9, 2.5.1.- | - | -
L-Cysteine:oxygen oxidoreductase | O2 + L-Cysteine => H+ + 3-Sulfinoalanine | cytosol | 1.13.11.20 | - | -
Acetyl-CoA:L-homoserine O-acetyltransferase | Acetyl-CoA + L-Homoserine => CoA + O-Acetyl-L-homoserine | cytosol | 2.3.1.31 | - | -
O-Acetyl-L-homoserine acetate-lyase (adding methanethiol) | H2S2O3 + O-Acetyl-L-homoserine + trdrd => Acetate + Sulfite + Homocysteine + trdox | cytosol | 2.5.1.49 | - | -
Succinyl-CoA:L-homoserine O-succinyltransferase | Succinyl-CoA + L-Homoserine => CoA + O-Succinyl-L-homoserine | cytosol | 2.3.1.46 | - | -
O-Succinyl-L-homoserine succinate-lyase (adding cysteine) | H2O + O-Succinyl-L-homoserine => NH3 + Succinate + H+ + 2-Oxobutyrate | cytosol | 2.5.1.48, 4.2.99.9 | - | -
L-Cysteate:2-oxoglutarate aminotransferase | 2-Oxoglutarate + L-Cysteate <=> L-Glutamate + 3-Sulfopyruvate | cytosol | 2.6.1.1 | - | -
(R)-2-hydroxyacid:NAD+ oxidoreductase | NADH + H+ + 3-Sulfopyruvate => NAD + (2R)-3-Sulfolactate | cytosol | 1.1.1.272 | - | -
3-Mercaptolactate:NAD+ oxidoreductase | NADH + H+ + Mercaptopyruvate => NAD + 3-Mercaptolactate | cytosol | 1.1.1.27 | - | -